One subsystem of AGORA2 Escherichia coli PA4, a genome-scale metabolic model of Escherichia coli PA4, version 2.01: 13 reactions and 10 genes.

- ATP + 5-Phospho-alpha-D-ribose 1-diphosphate → Diphosphate + 1-(5-Phosphoribosyl)-ATP in the cytosol. ATP phosphoribosyltransferase (EC 2.4.2.17), encoded by 1005489.3.2834_1.peg. MetaNetX MNXR68424.
- H2O + 1-(5-Phosphoribosyl)-ATP → H+ + Diphosphate + 1-(5-Phosphoribosyl)-AMP in the cytosol. phosphoribosyl-ATP pyrophosphatase (EC 3.6.1.31), encoded by 1005489.3.2841_5_4.peg. MetaNetX MNXR4426.
- H2O + 1-(5-Phosphoribosyl)-AMP → 1-(5-Phosphoribosyl)-5-[(5-phosphoribosylamino)methylideneamino]imidazole-4-carboxamide in the cytosol. phosphoribosyl-AMP cyclohydrolase (EC 3.5.4.19), encoded by 1005489.3.2841_5_4.peg. MetaNetX MNXR4424.
- 1-(5-Phosphoribosyl)-5-[(5-phosphoribosylamino)methylideneamino]imidazole-4-carboxamide ⇌ 5-[(5-phospho-1-deoxyribulos-1-ylamino)methylideneamino]-1-(5-phosphoribosyl)imidazole-4-carboxamide in the cytosol. 1-(5-phosphoribosyl)-5-[(5-phosphoribosylamino)methylideneamino)imidazole-4-carboxamide isomerase (EC 5.3.1.16), encoded by 1005489.3.2839_6.peg. MetaNetX MNXR4439.
- L-glutamine + 5-[(5-phospho-1-deoxyribulos-1-ylamino)methylideneamino]-1-(5-phosphoribosyl)imidazole-4-carboxamide → 5-Amino-1-(5-Phospho-D-ribosyl)imidazole-4-carboxamide + D-erythro-1-(Imidazol-4-yl)glycerol 3-phosphate + L-glutamate + H+ in the cytosol. Imidazole-glycerol-3-phosphate synthase (EC 2.4.2.-), encoded by 1005489.3.2838_7.peg. MetaNetX MNXR31741.
- D-erythro-1-(Imidazol-4-yl)glycerol 3-phosphate → H2O + 3-(Imidazol-4-yl)-2-oxopropyl phosphate in the cytosol. imidazoleglycerol-phosphate dehydratase (EC 4.2.1.19), encoded by 1005489.3.2837_11_8.peg. MetaNetX MNXR3090.
- 2-Oxoglutarate + L-Histidinol phosphate ⇌ L-glutamate + 3-(Imidazol-4-yl)-2-oxopropyl phosphate in the cytosol. Histidinol-phosphate aminotransferase (EC 2.6.1.9), encoded by 1005489.3.2836_9.peg. MetaNetX MNXR31722.
- H2O + L-Histidinol phosphate → L-Histidinol + phosphate in the cytosol. histidinol-phosphatase (EC 3.1.3.15), encoded by 1005489.3.2837_11_8.peg. MetaNetX MNXR2969.
- H2O + L-Histidinol + 2 NAD+ → 3 H+ + L-histidine + 2 NADH in the cytosol. histidinol dehydrogenase (EC 1.1.1.23), encoded by 1005489.3.2835_15.peg. MetaNetX MNXR2968.
- L-histidine → Ammonium + Urocanate in the cytosol. Histidase (EC 4.3.1.3), encoded by BC47_RS29975. MetaNetX MNXR83116.
- L-Histidinol + NAD+ ⇌ H+ + L-Histidinal + NADH in the cytosol. L-histidinol:NAD+ oxidoreductase, encoded by BC47_RS12360. MetaNetX MNXR58251.
- H2O + L-Histidinal + NAD+ → 2 H+ + L-histidine + NADH in the cytosol. L-histidinal:NAD+ oxidoreductase, encoded by BC47_RS12360. MetaNetX MNXR59227.
- H2O + Indole-3-acetamide → indole-3-acetate + Ammonium in the cytosol. iad[c] amidohydrolase (EC 3.5.1.4), encoded by BC47_RS23795. MetaNetX MNXR81679.

Subsystem: Histidine metabolism